One carbon pool by folate in Neisseria zoodegmatis
Subsystem of 326523.5 (emmamglass/ProbioticsAndWomensHealth), a genome-scale metabolic model of Neisseria zoodegmatis. It holds 15 reactions and 14 genes.
The model file names no subsystems; reactions are grouped by the subsystem or pathway that their identifiers have in BiGG, VMH, KEGG or MetaCyc, so a group may be only a fragment of its pathway.
The model names genes by KEGG entries, such as rum:CK1_06990. These are probably homologs, not this organism's own genes.

reaction | equation | compartment | EC | gene rule | PMID
rxn32228_c: 5-Formyltetrahydrofolate Cyclo-Ligase | 5-Formyltetrahydrofolate + ATP -> 5-10-Methenyltetrahydrofolate + ADP + Phosphate | cytosol | 6.3.3.2 | rum:CK1_06990 or nzo:SAMEA4504057_0266 | -
rxn35246_c: Methenyltetrahydrofolate Cyclohydrolase | 10-Formyltetrahydrofolate + H+ <-> H2O + 5-10-Methenyltetrahydrofolate | cytosol | 3.5.4.9 | nzo:SAMEA4504057_0215 | -
rxn32777_c: Methylenetetrahydrofolate Dehydrogenase (Nadp+) | NADPH + 5-10-Methenyltetrahydrofolate <-> NADP + 5-10-Methylenetetrahydrofolate | cytosol | 1.5.1.5 | nzo:SAMEA4504057_0215 | -
rxn35346_c: 5-Methyltetrahydrofolate:Nad+ Oxidoreductase | NADH + H+ + 5-10-Methylenetetrahydrofolate <-> 5-Methyltetrahydrofolate + NAD | cytosol | 1.5.1.20 | nzo:SAMEA4504057_1307 | -
rxn31870_c: 5,10-methylenetetrahydrofolate reductase (FADH)-(NADP) | NADPH + H+ + 5-10-Methylenetetrahydrofolate <-> NADP + 5-Methyltetrahydrofolate | cytosol | 1.5.1.20 | nzo:SAMEA4504057_1307 | -
rxn35343_c: N2-Formyl-N1-(5-phospho-D-ribosyl)glycinamide formyltransferase | 2 H+ + Tetrahydrofolate + N-Formyl-GAR <-> GAR + H2O + 5-10-Methenyltetrahydrofolate | cytosol | 2.1.2.2 | nzo:SAMEA4504057_0955 | -
rxn24149_c: RXN-6321 | H+ + 5-Formyltetrahydrofolate -> H2O + 5-10-Methenyltetrahydrofolate | cytosol | 2.1.2.10 | age:AA314_08926 or nzo:SAMEA4504057_0861 | -
rxn30128_c: 10-Formyltetrahydrofolate:L-methionyl-tRNA N-formyltransferase | L-Methionyl-tRNA + 10-Formyltetrahydrofolate <-> N-Formylmethionyl-tRNA + H+ + Tetrahydrofolate | cytosol | 2.1.2.9 | srb:P148_SR1C001G0826 or exm:U719_10860 or nwe:SAMEA3174300_0083 or nzo:SAMEA4504057_0657 | -
rxn12649_c: 5,6,7,8-Tetrahydrofolate:Nadp+ Oxidoreductase | Folate + 2 NADPH + 2 H+ <-> 2 NADP + Tetrahydrofolate | cytosol | 1.5.1.3 | nzo:SAMEA4504057_0321 or this:HZT40_08735 | -
rxn30104_c: 5,6,7,8-tetrahydrofolate:NADP+ oxidoreductase | NADP + Tetrahydrofolate <-> NADPH + H+ + Dihydrofolate | cytosol | 1.5.1.3 | nzo:SAMEA4504057_0321 or this:HZT40_08735 | -
rxn01601_c: Dihydrofolate:NAD+ oxidoreductase | NAD + Dihydrofolate <-> NADH + H+ + Folate | cytosol | 1.5.1.3 | nzo:SAMEA4504057_0321 or this:HZT40_08735 | -
rxn14120_c: 5,6,7,8-Tetrahydrofolate:NAD+ oxidoreductase | 2 NAD + Tetrahydrofolate <-> 2 NADH + 2 H+ + Folate | cytosol | 1.5.1.3 | nzo:SAMEA4504057_0321 or this:HZT40_08735 | -
rxn01602_c: Dihydrofolate:NADP+ oxidoreductase | NADP + Dihydrofolate <-> NADPH + H+ + Folate | cytosol | 1.5.1.3 | nzo:SAMEA4504057_0321 or this:HZT40_08735 | -
rxn32434_c: 5,6,7,8-Tetrahydrofolate:NAD+ oxidoreductase | NADH + H+ + Dihydrofolate <-> NAD + Tetrahydrofolate | cytosol | 1.5.1.3 | nzo:SAMEA4504057_0321 or this:HZT40_08735 | -
rxn31923_c: Formate--Tetrahydrofolate Ligase | ATP + Formate + Tetrahydrofolate <-> ADP + Phosphate + 10-Formyltetrahydrofolate | cytosol | 6.3.4.3 | nzo:SAMEA4504057_2252 | -